OFructModel (HelgeMonsson/MasterThesis): Glycolysis / Gluconeogenesis
Organism: Escherichia coli str. K-12 substr. MG1655
23 reactions and 36 genes.
The model file names no subsystems; reactions are grouped by the subsystem or pathway that their identifiers have in BiGG, VMH, KEGG or MetaCyc, so a group may be only a fragment of its pathway.

1. Enolase, EC 4.2.1.11
   D-Glycerate 2-phosphate <-> H2O + Phosphoenolpyruvate  (cytosol)
   Genes: eno

2. Pyruvate kinase, EC 2.7.1.40
   ADP + H+ + Phosphoenolpyruvate -> ATP + Pyruvate  (cytosol)
   Genes: pykA or pykF

3. Pyruvate dehydrogenase, EC 1.2.1, 1.2.1.51, 1.2.4.1
   CoA + NAD+ + Pyruvate -> Acetyl-CoA + CO2 + NADH  (cytosol)
   Genes: aceF and lpd and aceE

4. Phosphoenolpyruvate synthase, EC 2.7.9.2
   ATP + H2O + Pyruvate -> AMP + 2 H+ + Phosphoenolpyruvate + Phosphate  (cytosol)
   Genes: ppsA

5. Glucose-1-phosphatase, EC 3.1.3.10
   D-Glucose 1-phosphate + H2O -> D-Glucose + Phosphate  (periplasm)
   Genes: agp or phoA

6. Phosphoglycerate mutase, EC 5.4.2.1, 5.4.2.11, 5.4.2.12
   D-Glycerate 2-phosphate <-> 3-Phospho-D-glycerate  (cytosol)
   Genes: gpmA or gpmM

7. Phosphoglycerate kinase, EC 2.7.2.3
   3-Phospho-D-glycerate + ATP <-> 3-Phospho-D-glyceroyl phosphate + ADP  (cytosol)
   Genes: pgk

8. Glyceraldehyde-3-phosphate dehydrogenase, EC 1.2.1.12, 1.2.1.59
   Glyceraldehyde 3-phosphate + NAD+ + Phosphate <-> 3-Phospho-D-glyceroyl phosphate + H+ + NADH  (cytosol)
   Genes: gapA

9. Fructose 6-phosphate aldolase, EC 4.1.2
   D-Fructose 6-phosphate <-> Dihydroxyacetone + Glyceraldehyde 3-phosphate  (cytosol)
   Genes: fsaA or fsaB

10. Fructose-bisphosphate aldolase, EC 4.1.2.13
   D-Fructose 1,6-bisphosphate <-> Dihydroxyacetone phosphate + Glyceraldehyde 3-phosphate  (cytosol)
   Genes: fbaA or fbaB

11. Triose-phosphate isomerase, EC 5.3.1.1
   Dihydroxyacetone phosphate <-> Glyceraldehyde 3-phosphate  (cytosol)
   Genes: tpiA

12. Fructose-bisphosphatase, EC 3.1.3.11
   D-Fructose 1,6-bisphosphate + H2O -> D-Fructose 6-phosphate + Phosphate  (cytosol)
   Genes: fbp or glpX or yggF or yidA

13. Phosphofructokinase, EC 2.7.1.11
   ATP + D-Fructose 6-phosphate -> ADP + D-Fructose 1,6-bisphosphate + H+  (cytosol)
   Genes: pfkA or pfkB

14. Glucose-6-phosphate isomerase, EC 5.3.1.9
   D-Glucose 6-phosphate <-> D-Fructose 6-phosphate  (cytosol)
   Genes: pgi

15. Glucose-1-phosphatase, EC 3.1.3.10
   D-Glucose 1-phosphate + H2O -> D-Glucose + Phosphate  (cytosol)
   Genes: hxpA or yihX or yidA

16. Hexokinase (D-glucose:ATP), EC 2.7.1.1, 2.7.1.2
   ATP + D-Glucose -> ADP + D-Glucose 6-phosphate + H+  (cytosol)
   Genes: glk

17. Glucose-6-phosphate phosphatase, EC 3.1.3.58, 3.1.3.9
   D-Glucose 6-phosphate + H2O -> D-Glucose + Phosphate  (cytosol)
   Genes: ybiV or yigL or hxpA

18. 1,4-alpha-glucan branching enzyme (glycogen -> bglycogen), EC 2.4.1.18
   Glycogen -> Branching glycogen  (cytosol)
   Genes: glgB

19. Glycogen phosphorylase, EC 2.4.1.1
   Branching glycogen + Phosphate -> D-Glucose 1-phosphate  (cytosol)
   Genes: malP or glgP

20. Glucose-1-phosphate adenylyltransferase, EC 2.7.7.27
   ATP + D-Glucose 1-phosphate + H+ -> ADPglucose + Diphosphate  (cytosol)
   Genes: glgC

21. Glycogen synthase (ADPGlc), EC 2.4.1.21
   ADPglucose -> ADP + Glycogen + H+  (cytosol)
   Genes: glgA

22. Glycogen phosphorylase
   Glycogen + Phosphate -> D-Glucose 1-phosphate  (cytosol)
   Genes: glgP or malP

23. Glycogen debranching enzyme (bglycogen -> glycogen), EC 2.4.1.18
   Branching glycogen -> Glycogen  (cytosol)
   Genes: glgX